One subsystem of blankName (saracardoso/Metabolic_Models), a genome-scale metabolic model of Homo sapiens: 39 reactions and 38 genes.

- H+ + linoleoyl-CoA + NADPH + O2 -> gamma-linolenoyl-CoA + 2 H2O + NADP+ in the cytosol. MAR02368 (EC 1.14.19.3), encoded by FADS2 or FADS1 or FADS3. KEGG R03814; MetaNetX MNXR108447.
- gamma-linolenoyl-CoA + H+ + malonyl-CoA -> 3-oxo-dihomo-gamma-linolenoyl-CoA + CO2 + CoA in the cytosol. MAR02371 (EC 2.3.1.199), encoded by ELOVL5 or ELOVL1 or ELOVL4 or ELOVL3 or ELOVL7 or ELOVL6 or ELOVL2. PMID 10970790, 10970790. MetaNetX MNXR103788.
- 3-oxo-dihomo-gamma-linolenoyl-CoA + H+ + NADPH -> 3(S)-hydroxy-dihomo-gamma-linolenoyl-CoA + NADP+ in the cytosol. MAR02374, no gene assigned.
- 3(S)-hydroxy-dihomo-gamma-linolenoyl-CoA -> H2O + trans-2-cis,cis,cis-8,11,14-eicosatetraenoyl-CoA in the cytosol. MAR02376, no gene assigned.
- H+ + NADPH + trans-2-cis,cis,cis-8,11,14-eicosatetraenoyl-CoA -> dihomo-gamma-linolenoyl-CoA + NADP+ in the cytosol. MAR02378 (EC 1.3.1.93), encoded by TECR or TECRL. PMID 10970790, 10970790. MetaNetX MNXR103789.
- dihomo-gamma-linolenoyl-CoA + H+ + NADPH + O2 -> arachidonyl-CoA + 2 H2O + NADP+ in the cytosol. MAR02380 (EC 1.14.19.-), encoded by FADS2 or FADS1 or FADS3. Closed in the default model.
- arachidonyl-CoA + H+ + malonyl-CoA -> 3-oxo-docosa-7,10,13,16-all-cis-tetraenoyl-CoA + CO2 + CoA in the cytosol. MAR02383 (EC 2.3.1.199), encoded by ELOVL5 or ELOVL1 or ELOVL4 or ELOVL3 or ELOVL7 or ELOVL6 or ELOVL2. PMID 10970790, 10970790. MetaNetX MNXR103807, MNXR119827.
- 3-oxo-docosa-7,10,13,16-all-cis-tetraenoyl-CoA + H+ + NADPH -> 3(S)-hydroxy-docosa-7,10,13,16-all-cis-tetraenoyl-CoA + NADP+ in the cytosol. MAR02387 (EC 1.1.1.330), encoded by HSD17B12. PMID 10970790, 10970790. MetaNetX MNXR103808.
- 3(S)-hydroxy-docosa-7,10,13,16-all-cis-tetraenoyl-CoA -> (2E,7Z,10Z,13Z,16Z)-docosapentaenoyl-CoA + H2O in the cytosol. MAR02389 (EC 4.2.1.134), encoded by HACD3 or HIGD2A or HACD1 or HACD4 or HACD2. PMID 10970790, 10970790. MetaNetX MNXR103809.
- (2E,7Z,10Z,13Z,16Z)-docosapentaenoyl-CoA + H+ + NADPH -> (7Z,10Z,13Z,16Z)-docosatetraenoyl-CoA + NADP+ in the cytosol. MAR02391, no gene assigned. Rhea 39332, 39331.
- (7Z,10Z,13Z,16Z)-docosatetraenoyl-CoA + H+ + NADPH + O2 -> (4Z,7Z,10Z,13Z,16Z)-docosapentaenoyl-CoA + 2 H2O + NADP+ in the cytosol. MAR02393, no gene assigned. Closed in the default model.
- (7Z,10Z,13Z,16Z)-docosatetraenoyl-CoA + H+ + malonyl-CoA -> 3-oxo-tetracosa-9,12,15,18-all-cis-tetraenoyl-CoA + CO2 + CoA in the cytosol. MAR02395 (EC 2.3.1.199), encoded by ELOVL5 or ELOVL1 or ELOVL4 or ELOVL3 or ELOVL7 or ELOVL6 or ELOVL2.
- 3-oxo-tetracosa-9,12,15,18-all-cis-tetraenoyl-CoA + H+ + NADPH -> 3(S)-hydroxy-tetracosa-12,15,18,21-all-cis-tetraenoyl-CoA + NADP+ in the cytosol. MAR02397 (EC 1.1.1.330), encoded by HSD17B12. PMID 10970790, 10970790. MetaNetX MNXR103810.
- 3(S)-hydroxy-tetracosa-12,15,18,21-all-cis-tetraenoyl-CoA -> 2-trans-9,12,15,18-all-cis-tetracosapentaenoyl-CoA + H2O in the cytosol. MAR02399 (EC 4.2.1.134), encoded by HACD3 or HIGD2A or HACD1 or HACD4 or HACD2. PMID 10970790, 10970790. MetaNetX MNXR103811.
- 2-trans-9,12,15,18-all-cis-tetracosapentaenoyl-CoA + H+ + NADPH -> (9Z,12Z,15Z,18Z)-tetracosatetraenoyl-CoA + NADP+ in the cytosol. MAR02401 (EC 1.3.1.93), encoded by TECR or TECRL. PMID 10970790, 10970790. MetaNetX MNXR103806.
- (9Z,12Z,15Z,18Z)-tetracosatetraenoyl-CoA + H+ + NADPH + O2 -> (6Z,9Z,12Z,15Z,18Z)-tetracosapentaenoyl-CoA + 2 H2O + NADP+ in the cytosol. MAR02403, no gene assigned. Closed in the default model.
- dihomo-gamma-linolenoyl-CoA + H+ + malonyl-CoA -> 3-oxo-docosa-cis,cis,cis-10,13,16-trienoyl-CoA + CO2 + CoA in the cytosol. MAR02415 (EC 2.3.1.199), encoded by ELOVL5 or ELOVL1 or ELOVL4 or ELOVL3 or ELOVL7 or ELOVL6 or ELOVL2. PMID 10970790, 10970790. MetaNetX MNXR103816.
- 3-oxo-docosa-cis,cis,cis-10,13,16-trienoyl-CoA + H+ + NADPH -> 3(S)-hydroxy-10,13,16-all-cis-docosatrienoyl-CoA + NADP+ in the cytosol. MAR02417 (EC 1.1.1.330), encoded by HSD17B12. PMID 10970790, 10970790. MetaNetX MNXR103817.
- 3(S)-hydroxy-10,13,16-all-cis-docosatrienoyl-CoA -> H2O + trans,cis,cis,cis-2,10,13,16-docosatetraenoyl-CoA in the cytosol. MAR02419 (EC 4.2.1.134), encoded by HACD3 or HIGD2A or HACD1 or HACD4 or HACD2. PMID 10970790, 10970790. MetaNetX MNXR103818.
- H+ + NADPH + trans,cis,cis,cis-2,10,13,16-docosatetraenoyl-CoA -> 10,13,16-docosatrienoyl-CoA + NADP+ in the cytosol. MAR02421 (EC 1.3.1.93), encoded by TECR or TECRL. PMID 10970790, 10970790. MetaNetX MNXR103819.
- (6Z,9Z,12Z,15Z,18Z)-tetracosapentaenoyl-CoA + O2 -> H2O2 + trans-2-all-cis-6,9,12,15,18-tetracosahexaenoyl-CoA in the peroxisome. MAR02408 (EC 1.3.3.6), encoded by ACOX3 or ACOX1. PMID 11734209, 11734209.
- H2O + trans-2-all-cis-6,9,12,15,18-tetracosahexaenoyl-CoA -> 3(S)-hydroxy-tetracosa-6,9,12,15,18-all-cis-pentaenoyl-CoA in the peroxisome. MAR02409 (EC 4.2.1.17), encoded by HADHA and EHHADH and ECI1 and ECI2. PMID 11734209, 11734209.
- 3(S)-hydroxy-tetracosa-6,9,12,15,18-all-cis-pentaenoyl-CoA + NAD+ -> 3-oxo-all-cis-6,9,12,15,18-tetracosapentaenoyl-CoA + H+ + NADH in the peroxisome. MAR02410 (EC 1.1.1.35, 1.1.1.211), encoded by ACAA1 and EHHADH and HSD17B4. PMID 11734209, 11734209.
- 3-oxo-all-cis-6,9,12,15,18-tetracosapentaenoyl-CoA + CoA -> (4Z,7Z,10Z,13Z,16Z)-docosapentaenoyl-CoA + acetyl-CoA in the peroxisome. MAR02411 (EC 2.3.1.16), encoded by ACAA1 and MYO5B. PMID 11734209, 11734209. KEGG R07953.
- H+ + linoleoyl-CoA + malonyl-CoA -> 3-oxoeicosa-cis,cis-11,14-dienoyl-CoA + CO2 + CoA in the cytosol. MAR02423 (EC 2.3.1.199), encoded by ELOVL5 or ELOVL1 or ELOVL4 or ELOVL3 or ELOVL7 or ELOVL6 or ELOVL2. PMID 10970790, 10970790. MetaNetX MNXR103812.
- 3-oxoeicosa-cis,cis-11,14-dienoyl-CoA + H+ + NADPH -> (3S)-hydroxy-eicosa-cis,cis-11,14-dienoyl-CoA + NADP+ in the cytosol. MAR02426 (EC 1.1.1.330), encoded by HSD17B12. PMID 10970790, 10970790. MetaNetX MNXR103813.
- (3S)-hydroxy-eicosa-cis,cis-11,14-dienoyl-CoA -> H2O + trans,cis,cis-2,11,14-eicosatrienoyl-CoA in the cytosol. MAR02428 (EC 4.2.1.134), encoded by HACD3 or HIGD2A or HACD1 or HACD4 or HACD2. PMID 10970790, 10970790. MetaNetX MNXR103814.
- H+ + NADPH + trans,cis,cis-2,11,14-eicosatrienoyl-CoA -> (11Z,14Z)-eicosadienoyl-CoA + NADP+ in the cytosol. MAR02430 (EC 1.3.1.93), encoded by TECR or TECRL. PMID 10970790, 10970790. MetaNetX MNXR103815.
- (11Z,14Z)-eicosadienoyl-CoA + H+ + malonyl-CoA -> 3-oxodocasa-cis,cis-13,16-dienoyl-CoA + CO2 + CoA in the cytosol. MAR02433 (EC 2.3.1.199), encoded by ELOVL5 or ELOVL1 or ELOVL4 or ELOVL3 or ELOVL7 or ELOVL6 or ELOVL2. PMID 10970790, 10970790. MetaNetX MNXR103812.
- 3-oxodocasa-cis,cis-13,16-dienoyl-CoA + H+ + NADPH -> (3S)-hydroxy-docasa-cis,cis-13,16-dienoyl-CoA + NADP+ in the cytosol. MAR02434 (EC 1.1.1.330), encoded by HSD17B12. PMID 10970790, 10970790. MetaNetX MNXR103813.
- (3S)-hydroxy-docasa-cis,cis-13,16-dienoyl-CoA -> H2O + trans,cis,cis-2,13,16-docasatrienoyl-CoA in the cytosol. MAR02435 (EC 4.2.1.134), encoded by HACD3 or HIGD2A or HACD1 or HACD4 or HACD2. PMID 10970790, 10970790. MetaNetX MNXR103814.
- H+ + NADPH + trans,cis,cis-2,13,16-docasatrienoyl-CoA -> (13Z,16Z)-docosadienoyl-CoA + NADP+ in the cytosol. MAR02436 (EC 1.3.1.93), encoded by TECR or TECRL. PMID 10970790, 10970790. MetaNetX MNXR103815.
- FAD + gamma-linolenoyl-CoA -> (2E,6Z,9Z,12Z)-octadecatetraenoyl-CoA + FADH2 in the mitochondria. MAR03452 (EC 1.3.8.7, 1.3.8.8, 1.3.8.9, 1.3.99.-), encoded by ACADVL or ACADL or ACADM or ACAD9. PMID 10407780, 7775433.
- (2E,6Z,9Z,12Z)-octadecatetraenoyl-CoA + H2O -> 3(S)-hydroxy-(6Z,9Z,12Z)-octadecatrienoyl-CoA in the mitochondria. MAR03453 (EC 4.2.1.17), encoded by HADHA and EHHADH and ECHS1. PMID 10407780, 7775433.
- 3(S)-hydroxy-(6Z,9Z,12Z)-octadecatrienoyl-CoA + NAD+ <-> 3-oxo-(6Z,9Z,12Z)-octadecatrienoyl-CoA + H+ + NADH in the mitochondria. MAR03454 (EC 1.1.1.35, 1.1.1.211), encoded by HSD17B10 and HADHA and HADH. PMID 10407780, 7775433.
- (4Z,7Z,10Z)-hexadecatrienoyl-CoA + acetyl-CoA <-> 3-oxo-(6Z,9Z,12Z)-octadecatrienoyl-CoA + CoA in the mitochondria. MAR03455 (EC 2.3.1.16, 1.1.1.211), encoded by HADHA and HADHB and ACAA2. PMID 10407780, 7775433.
- (4Z,7Z,10Z)-hexadecatrienoyl-CoA + O2 -> (2E,4Z,7Z,10Z)-hexadecatetraenoyl-CoA + H2O2 in the mitochondria. MAR03456 (EC 1.3.8.7, 1.3.8.8, 1.3.8.9, 1.3.99.-), encoded by ACADVL or ACADL or ACADM or ACAD9. PMID 10407780, 7775433.
- (2E,4Z,7Z,10Z)-hexadecatetraenoyl-CoA + H+ + NADPH <-> (3Z,7Z,10Z)-hexadecatrienoyl-CoA + NADP+ in the mitochondria. MAR03457 (EC 1.3.1.34), encoded by DECR1 or DECR2. PMID 10407780, 7775433.
- (3Z,7Z,10Z)-hexadecatrienoyl-CoA -> trans,cis,cis-2,7,10-hexadecatrienoyl-CoA in the mitochondria. MAR03458 (EC 5.3.3.8), encoded by ECI1 or ECI2. PMID 10407780, 7775433.

Genes: FADS2, FADS1, FADS3, ELOVL5, ELOVL1, ELOVL4, ELOVL3, ELOVL7, ELOVL6, ELOVL2, TECR, TECRL, HSD17B12, HACD3, HIGD2A, HACD1, HACD4, HACD2, ACOX3, ACOX1, HADHA, EHHADH, ECI1, ECI2, ACAA1, HSD17B4, MYO5B, ACADVL, ACADL, ACADM, ACAD9, ECHS1, HSD17B10, HADH, HADHB, ACAA2, DECR1, DECR2

Subsystem: Omega-6 fatty acid metabolism